Biosynthesis of amino acids - Octadecabacter temperatus
KEGG pathway otm01230
Organism: Octadecabacter temperatus (Prokaryotes > Bacteria > Alphaproteobacteria > Octadecabacter)
Genes are placed on KEGG's reference pathway by orthology. The organism may not use every step.
Class: Pathway map

This map presents a modular architecture of the biosynthesis pathways of twenty amino acids, which may be viewed as consisting of the core part and its extensions. The core part is the KEGG module for conversion of three-carbon compounds from glyceraldehyde-3P to pyruvate, together with the pathways around serine and glycine. This KEGG module is the most conserved one in the KEGG MODULE database and is found in almost all the completely sequenced genomes. The extensions are the pathways containing the reaction modules RM001, RM033, RM032, and RM002 for biosynthesis of branched-chain amino acids (left) and basic amino acids (bottom), and the pathways for biosynthesis of histidine and aromatic amino acids (top right). It is interesting to note that the so-called essential amino acids that cannot be synthesized in human and other organisms generally appear in these extensions. Furthermore, the bottom extension of basic amino acids appears to be most divergent containing multiple pathways for lysine biosynthesis and multiple gene sets for arginine biosynthesis.

## Valine/isoleucine biosynthesis, pyruvate => valine / 2-oxobutanoate => isoleucine (module M00019, complete in this genome)
Step 1: Pyruvate => (S)-2-Acetolactate. (S)-2-Acetolactate + CO2 <=> 2 Pyruvate (R00226, EC 2.2.1.6). Catalysed by acetolactate synthase I/II/III large subunit: ilvG (OSB_01660), ilvI (OSB_19090), alsS (OSB_21720); acetolactate synthase I/III small subunit: ilvH (OSB_19120).
Step 2: (S)-2-Acetolactate <=> 3-Hydroxy-3-methyl-2-oxobutanoic acid (R05071, EC 1.1.1.86). Catalysed by ketol-acid reductoisomerase: ilvC (OSB_09770).
Step 3: 3-Hydroxy-3-methyl-2-oxobutanoic acid => (R)-2,3-Dihydroxy-3-methylbutanoate. (R)-2,3-Dihydroxy-3-methylbutanoate + NADP+ <=> 3-Hydroxy-3-methyl-2-oxobutanoic acid + NADPH + H+ (R04440, EC 1.1.1.86). Catalysed by ketol-acid reductoisomerase: ilvC.
* Alternative to steps 2-3: (S)-2-Acetolactate => (R)-2,3-Dihydroxy-3-methylbutanoate. (R)-2,3-Dihydroxy-3-methylbutanoate + NADP+ <=> (S)-2-Acetolactate + NADPH + H+ (R04439, EC 1.1.1.86). Catalysed by ketol-acid reductoisomerase: ilvC.
Step 4: (R)-2,3-Dihydroxy-3-methylbutanoate => 3-Methyl-2-oxobutanoic acid. (R)-2,3-Dihydroxy-3-methylbutanoate <=> 3-Methyl-2-oxobutanoic acid + H2O (R04441, EC 4.2.1.9). Catalysed by dihydroxy-acid dehydratase: ilvD (OSB_01260).
Step 5: 3-Methyl-2-oxobutanoic acid <=> L-Valine. L-Valine + 2-Oxoglutarate <=> 3-Methyl-2-oxobutanoic acid + L-Glutamate (R01214, EC 2.6.1.42). Catalysed by branched-chain amino acid aminotransferase: ilvE_1 (OSB_22810), ilvE_2 (OSB_31250).
Step 6: New starting compound: 2-Oxobutanoate => (S)-2-Aceto-2-hydroxybutanoate. Pyruvate + 2-Oxobutanoate <=> (S)-2-Aceto-2-hydroxybutanoate + CO2 (R08648, EC 2.2.1.6). Catalysed by acetolactate synthase I/II/III large subunit: ilvG, ilvI, alsS; acetolactate synthase I/III small subunit: ilvH.
Step 7: (S)-2-Aceto-2-hydroxybutanoate <=> (R)-3-Hydroxy-3-methyl-2-oxopentanoate (R05069, EC 1.1.1.86). Catalysed by ketol-acid reductoisomerase: ilvC.
Step 8: (R)-3-Hydroxy-3-methyl-2-oxopentanoate => (R)-2,3-Dihydroxy-3-methylpentanoate. (R)-2,3-Dihydroxy-3-methylpentanoate + NADP+ <=> (R)-3-Hydroxy-3-methyl-2-oxopentanoate + NADPH + H+ (R05068, EC 1.1.1.86). Catalysed by ketol-acid reductoisomerase: ilvC.
Step 9: (R)-2,3-Dihydroxy-3-methylpentanoate => (S)-3-Methyl-2-oxopentanoic acid. (R)-2,3-Dihydroxy-3-methylpentanoate <=> (S)-3-Methyl-2-oxopentanoic acid + H2O (R05070, EC 4.2.1.9). Catalysed by dihydroxy-acid dehydratase: ilvD.
Step 10: (S)-3-Methyl-2-oxopentanoic acid <=> L-Isoleucine. L-Isoleucine + 2-Oxoglutarate <=> (S)-3-Methyl-2-oxopentanoic acid + L-Glutamate (R02199, EC 2.6.1.42). Catalysed by branched-chain amino acid aminotransferase: ilvE_1, ilvE_2.

## Lysine biosynthesis, succinyl-DAP pathway, aspartate => lysine (module M00016, complete in this genome)
Step 1: L-Aspartate => 4-Phospho-L-aspartate. ATP + L-Aspartate <=> ADP + 4-Phospho-L-aspartate (R00480, EC 2.7.2.4). Catalysed by aspartate kinase: ask (OSB_07600).
Step 2: 4-Phospho-L-aspartate => L-Aspartate 4-semialdehyde. L-Aspartate 4-semialdehyde + Orthophosphate + NADP+ <=> 4-Phospho-L-aspartate + NADPH + H+ (R02291, EC 1.2.1.11). Catalysed by aspartate-semialdehyde dehydrogenase: asd2 (OSB_00990).
Step 3: L-Aspartate 4-semialdehyde => (2S,4S)-4-Hydroxy-2,3,4,5-tetrahydrodipicolinate. L-Aspartate 4-semialdehyde + Pyruvate <=> (2S,4S)-4-Hydroxy-2,3,4,5-tetrahydrodipicolinate + H2O (R10147, EC 4.3.3.7). Catalysed by 4-hydroxy-tetrahydrodipicolinate synthase: dapA_1 (OSB_01590), dapA_2 (OSB_08140).
Step 4: (2S,4S)-4-Hydroxy-2,3,4,5-tetrahydrodipicolinate => 2,3,4,5-Tetrahydrodipicolinate. 2,3,4,5-Tetrahydrodipicolinate + NAD+ + H2O <=> (2S,4S)-4-Hydroxy-2,3,4,5-tetrahydrodipicolinate + NADH + H+ (R04198, EC 1.17.1.8). Catalysed by 4-hydroxy-tetrahydrodipicolinate reductase: dapB (OSB_30080). Alternatively: 2,3,4,5-Tetrahydrodipicolinate + NADP+ + H2O <=> (2S,4S)-4-Hydroxy-2,3,4,5-tetrahydrodipicolinate + NADPH + H+ (R04199, EC 1.17.1.8). Catalysed by 4-hydroxy-tetrahydrodipicolinate reductase: dapB.
Step 5: 2,3,4,5-Tetrahydrodipicolinate => N-Succinyl-2-L-amino-6-oxoheptanedioate. Succinyl-CoA + 2,3,4,5-Tetrahydrodipicolinate + H2O <=> CoA + N-Succinyl-2-L-amino-6-oxoheptanedioate (R04365, EC 2.3.1.117). Catalysed by 2,3,4,5-tetrahydropyridine-2,6-dicarboxylate N-succinyltransferase: dapD (OSB_00690).
Step 6: N-Succinyl-2-L-amino-6-oxoheptanedioate => N-Succinyl-LL-2,6-diaminoheptanedioate. N-Succinyl-LL-2,6-diaminoheptanedioate + 2-Oxoglutarate <=> N-Succinyl-2-L-amino-6-oxoheptanedioate + L-Glutamate (R04475, EC 2.6.1.17). Catalysed by acetylornithine/N-succinyldiaminopimelate aminotransferase: argD (OSB_23270).
Step 7: N-Succinyl-LL-2,6-diaminoheptanedioate => LL-2,6-Diaminoheptanedioate. N-Succinyl-LL-2,6-diaminoheptanedioate + H2O <=> Succinate + LL-2,6-Diaminoheptanedioate (R02734, EC 3.5.1.18). Catalysed by succinyl-diaminopimelate desuccinylase: dapE_1 (OSB_00750).
Step 8: LL-2,6-Diaminoheptanedioate <=> meso-2,6-Diaminoheptanedioate (R02735, EC 5.1.1.7). Catalysed by diaminopimelate epimerase: dapF (OSB_30940).
Step 9: meso-2,6-Diaminoheptanedioate => L-Lysine. meso-2,6-Diaminoheptanedioate <=> L-Lysine + CO2 (R00451, EC 4.1.1.20). Catalysed by diaminopimelate decarboxylase: lysA (OSB_28900).

## Shikimate pathway, phosphoenolpyruvate + erythrose-4P => chorismate (module M00022, complete in this genome)
Step 1: Phosphoenolpyruvate + D-Erythrose 4-phosphate => 2-Dehydro-3-deoxy-D-arabino-heptonate 7-phosphate. Phosphoenolpyruvate + D-Erythrose 4-phosphate + H2O <=> 2-Dehydro-3-deoxy-D-arabino-heptonate 7-phosphate + Orthophosphate (R01826, EC 2.5.1.54). Catalysed by 3-deoxy-7-phosphoheptulonate synthase: aroH (OSB_14400).
Step 2: 2-Dehydro-3-deoxy-D-arabino-heptonate 7-phosphate => 3-Dehydroquinate. 2-Dehydro-3-deoxy-D-arabino-heptonate 7-phosphate <=> 3-Dehydroquinate + Orthophosphate (R03083, EC 4.2.3.4). Catalysed by 3-dehydroquinate synthase: aroB (OSB_13740).
Step 3: 3-Dehydroquinate => 3-Dehydroshikimate. 3-Dehydroquinate <=> 3-Dehydroshikimate + H2O (R03084, EC 4.2.1.10). Catalysed by 3-dehydroquinate dehydratase II: aroQ (OSB_31150).
Step 4: 3-Dehydroshikimate => Shikimate. Shikimate + NADP+ <=> 3-Dehydroshikimate + NADPH + H+ (R02413, EC 1.1.1.25). Catalysed by shikimate dehydrogenase: aroE (OSB_32110).
Step 5: Shikimate => Shikimate 3-phosphate. ATP + Shikimate <=> ADP + Shikimate 3-phosphate (R02412, EC 2.7.1.71). Catalysed by shikimate kinase: aroK (OSB_13730).
Step 6: Shikimate 3-phosphate => 5-O-(1-Carboxyvinyl)-3-phosphoshikimate. Phosphoenolpyruvate + Shikimate 3-phosphate <=> Orthophosphate + 5-O-(1-Carboxyvinyl)-3-phosphoshikimate (R03460, EC 2.5.1.19). Catalysed by 3-phosphoshikimate 1-carboxyvinyltransferase: aroA (OSB_24510).
Step 7: 5-O-(1-Carboxyvinyl)-3-phosphoshikimate => Chorismate. 5-O-(1-Carboxyvinyl)-3-phosphoshikimate <=> Chorismate + Orthophosphate (R01714, EC 4.2.3.5). Catalysed by chorismate synthase: aroC (OSB_31050).

## Tryptophan biosynthesis, chorismate => tryptophan (module M00023, complete in this genome)
Step 1: Chorismate => Anthranilate. Chorismate + Ammonia <=> Anthranilate + Pyruvate + H2O (R00985, EC 4.1.3.27). Catalysed by anthranilate synthase component I: trpE (OSB_16520); anthranilate synthase component II: trpG (OSB_16590). Alternatively: Chorismate + L-Glutamine <=> Anthranilate + Pyruvate + L-Glutamate (R00986, EC 4.1.3.27). Catalysed by anthranilate synthase component I: trpE; anthranilate synthase component II: trpG.
Step 2: Anthranilate => N-(5-Phospho-D-ribosyl)anthranilate. N-(5-Phospho-D-ribosyl)anthranilate + Diphosphate <=> Anthranilate + 5-Phospho-alpha-D-ribose 1-diphosphate (R01073, EC 2.4.2.18). Catalysed by anthranilate phosphoribosyltransferase: trpD_2 (OSB_16600).
Step 3: N-(5-Phospho-D-ribosyl)anthranilate <=> 1-(2-Carboxyphenylamino)-1-deoxy-D-ribulose 5-phosphate (R03509, EC 5.3.1.24). Catalysed by phosphoribosylanthranilate isomerase: trpF (OSB_24340).
Step 4: 1-(2-Carboxyphenylamino)-1-deoxy-D-ribulose 5-phosphate => Indoleglycerol phosphate. 1-(2-Carboxyphenylamino)-1-deoxy-D-ribulose 5-phosphate <=> Indoleglycerol phosphate + CO2 + H2O (R03508, EC 4.1.1.48). Catalysed by indole-3-glycerol phosphate synthase: trpC (OSB_16620).
Step 5: Indoleglycerol phosphate => L-Tryptophan. L-Serine + Indoleglycerol phosphate <=> L-Tryptophan + D-Glyceraldehyde 3-phosphate + H2O (R02722, EC 4.2.1.20). Catalysed by tryptophan synthase alpha chain: trpA (OSB_24240); tryptophan synthase beta chain: trpB (OSB_24330).

## Ornithine biosynthesis, glutamate => ornithine (module M00028, complete in this genome)
Step 1: L-Glutamate => N-Acetyl-L-glutamate. Acetyl-CoA + L-Glutamate <=> CoA + N-Acetyl-L-glutamate (R00259, EC 2.3.1.1). Catalysed by glutamate N-acetyltransferase / amino-acid N-acetyltransferase: argJ (OSB_31620); N-acetylglutamate synthase: OSB_01350.
Step 2: N-Acetyl-L-glutamate => N-Acetyl-L-glutamate 5-phosphate. ATP + N-Acetyl-L-glutamate <=> ADP + N-Acetyl-L-glutamate 5-phosphate (R02649, EC 2.7.2.8). Catalysed by acetylglutamate kinase: argB (OSB_03180).
Step 3: N-Acetyl-L-glutamate 5-phosphate => N-Acetyl-L-glutamate 5-semialdehyde. N-Acetyl-L-glutamate 5-semialdehyde + Orthophosphate + NADP+ <=> N-Acetyl-L-glutamate 5-phosphate + NADPH + H+ (R03443, EC 1.2.1.38). Catalysed by N-acetyl-gamma-glutamyl-phosphate reductase: argC (OSB_16760).
Step 4: N-Acetyl-L-glutamate 5-semialdehyde => N-Acetylornithine. N-Acetylornithine + 2-Oxoglutarate <=> N-Acetyl-L-glutamate 5-semialdehyde + L-Glutamate (R02283, EC 2.6.1.11). Catalysed by acetylornithine/N-succinyldiaminopimelate aminotransferase: argD.
Step 5: N-Acetylornithine => L-Ornithine. N-Acetylornithine + H2O <=> Acetate + L-Ornithine (R00669, EC 3.5.1.16). Catalysed by acetylornithine deacetylase: argE_1 (OSB_11590), argE_2 (OSB_15660), argE_3 (OSB_17090). Alternatively: N-Acetylornithine + L-Glutamate <=> L-Ornithine + N-Acetyl-L-glutamate (R02282, EC 2.3.1.35). Catalysed by glutamate N-acetyltransferase / amino-acid N-acetyltransferase: argJ.

## Glycolysis, core module involving three-carbon compounds (module M00002, complete in this genome)
Step 1: Glycerone phosphate <=> D-Glyceraldehyde 3-phosphate. D-Glyceraldehyde 3-phosphate <=> Glycerone phosphate (R01015, EC 5.3.1.1). Catalysed by triosephosphate isomerase (TIM): tpiA (OSB_17510).
Step 2: D-Glyceraldehyde 3-phosphate <=> 3-Phospho-D-glyceroyl phosphate. D-Glyceraldehyde 3-phosphate + Orthophosphate + NAD+ <=> 3-Phospho-D-glyceroyl phosphate + NADH + H+ (R01061, EC 1.2.1.12). Catalysed by glyceraldehyde 3-phosphate dehydrogenase (phosphorylating): gap (OSB_16900), gapA (OSB_16930).
Step 3: 3-Phospho-D-glyceroyl phosphate <=> 3-Phospho-D-glycerate. ATP + 3-Phospho-D-glycerate <=> ADP + 3-Phospho-D-glyceroyl phosphate (R01512, EC 2.7.2.3). Catalysed by phosphoglycerate kinase: pgk (OSB_19320).
Step 4: 3-Phospho-D-glycerate <=> 2-Phospho-D-glycerate. 2-Phospho-D-glycerate <=> 3-Phospho-D-glycerate (R01518, EC 5.4.2.12). Catalysed by 2,3-bisphosphoglycerate-independent phosphoglycerate mutase: gpmI (OSB_00820).
Step 5: 2-Phospho-D-glycerate <=> Phosphoenolpyruvate. 2-Phospho-D-glycerate <=> Phosphoenolpyruvate + H2O (R00658, EC 4.2.1.11). Catalysed by enolase 1/2/3: eno (OSB_16380).
Step 6: Phosphoenolpyruvate => Pyruvate. ATP + Pyruvate <=> ADP + Phosphoenolpyruvate (R00200, EC 2.7.1.40). Catalysed by pyruvate kinase: ttuE (OSB_28620).

## Pentose phosphate pathway, non-oxidative phase, fructose-6P => ribose-5P (module M00007, complete in this genome)
Step 1: D-Fructose 6-phosphate + D-Glyceraldehyde 3-phosphate <=> D-Erythrose 4-phosphate + D-Xylulose 5-phosphate (R01067, EC 2.2.1.1). Catalysed by transketolase: tktA (OSB_16870).
Step 2: D-Erythrose 4-phosphate + D-Fructose 6-phosphate <=> Sedoheptulose 7-phosphate + D-Glyceraldehyde 3-phosphate. Sedoheptulose 7-phosphate + D-Glyceraldehyde 3-phosphate <=> D-Erythrose 4-phosphate + D-Fructose 6-phosphate (R08575, EC 2.2.1.2). Catalysed by transaldolase: tal (OSB_06930).
Step 3: Sedoheptulose 7-phosphate + D-Glyceraldehyde 3-phosphate <=> D-Ribose 5-phosphate + D-Xylulose 5-phosphate (R01641, EC 2.2.1.1). Catalysed by transketolase: tktA.
Step 4: D-Xylulose 5-phosphate <=> D-Ribulose 5-phosphate. D-Ribulose 5-phosphate <=> D-Xylulose 5-phosphate (R01529, EC 5.1.3.1). Catalysed by ribulose-phosphate 3-epimerase: rpe (OSB_27040).
Step 5: D-Ribulose 5-phosphate <=> D-Ribose 5-phosphate. D-Ribose 5-phosphate <=> D-Ribulose 5-phosphate (R01056, EC 5.3.1.6). Catalysed by ribose 5-phosphate isomerase A: rpiA (OSB_10390); ribose 5-phosphate isomerase B: rpiB (OSB_09620).

## Serine biosynthesis, glycerate-3P => serine (module M00020, complete in this genome)
Step 1: 3-Phospho-D-glycerate <=> 3-Phosphonooxypyruvate. 3-Phospho-D-glycerate + NAD+ <=> 3-Phosphonooxypyruvate + NADH + H+ (R01513, EC 1.1.1.95). Catalysed by D-3-phosphoglycerate dehydrogenase / 2-oxoglutarate reductase: serA (OSB_00290).
Step 2: 3-Phosphonooxypyruvate <=> O-Phospho-L-serine. O-Phospho-L-serine + 2-Oxoglutarate <=> 3-Phosphonooxypyruvate + L-Glutamate (R04173, EC 2.6.1.52). Catalysed by phosphoserine aminotransferase: serC (OSB_00300).
Step 3: O-Phospho-L-serine => L-Serine. O-Phospho-L-serine + H2O <=> L-Serine + Orthophosphate (R00582, EC 3.1.3.3). Catalysed by phosphoserine phosphatase: serB (OSB_00600).

## Citrate cycle, first carbon oxidation, oxaloacetate => 2-oxoglutarate (module M00010, complete in this genome)
Step 1: Oxaloacetate + Acetyl-CoA => Citrate. Citrate + CoA <=> Acetyl-CoA + H2O + Oxaloacetate (R00351, EC 2.3.3.1). Catalysed by citrate synthase: gltA (OSB_16680).
Step 2: Citrate => Isocitrate. Citrate <=> cis-Aconitate + H2O (R01325, EC 4.2.1.3). Catalysed by aconitate hydratase 2 / 2-methylisocitrate dehydratase: acnB (OSB_33140); aconitate hydratase A / 2-methylisocitrate dehydratase: acnA (OSB_19920). Then: Isocitrate <=> cis-Aconitate + H2O (R01900, EC 4.2.1.3). Catalysed by aconitate hydratase 2 / 2-methylisocitrate dehydratase: acnB; aconitate hydratase A / 2-methylisocitrate dehydratase: acnA. Alternatively: Citrate <=> Isocitrate (R01324, EC 4.2.1.3). Catalysed by aconitate hydratase 2 / 2-methylisocitrate dehydratase: acnB; aconitate hydratase A / 2-methylisocitrate dehydratase: acnA.
Step 3: Isocitrate => 2-Oxoglutarate. Isocitrate + NADP+ <=> Oxalosuccinate + NADPH + H+ (R01899, EC 1.1.1.42). Catalysed by isocitrate dehydrogenase: icd_1 (OSB_03930), icd_2 (OSB_13380). Then: Oxalosuccinate <=> 2-Oxoglutarate + CO2 (R00268, EC 1.1.1.42). Catalysed by isocitrate dehydrogenase: icd_1, icd_2. Alternatively: Isocitrate + NADP+ <=> 2-Oxoglutarate + CO2 + NADPH + H+ (R00267, EC 1.1.1.42). Catalysed by isocitrate dehydrogenase: icd_1, icd_2.

## Proline biosynthesis, glutamate => proline (module M00015, complete in this genome)
Step 1: L-Glutamate => L-Glutamyl 5-phosphate. ATP + L-Glutamate <=> ADP + L-Glutamyl 5-phosphate (R00239, EC 2.7.2.11). Catalysed by glutamate 5-kinase: proB (OSB_15560).
Step 2: L-Glutamyl 5-phosphate => L-Glutamate 5-semialdehyde. L-Glutamate 5-semialdehyde + Orthophosphate + NADP+ <=> L-Glutamyl 5-phosphate + NADPH + H+ (R03313, EC 1.2.1.41). Catalysed by glutamate-5-semialdehyde dehydrogenase: proA_1 (OSB_15550).
Step 3: L-Glutamate 5-semialdehyde => (S)-1-Pyrroline-5-carboxylate. L-Glutamate 5-semialdehyde <=> (S)-1-Pyrroline-5-carboxylate + H2O (R03314). Non-enzymatic.
Step 4: (S)-1-Pyrroline-5-carboxylate => L-Proline. L-Proline + NADP+ <=> (S)-1-Pyrroline-5-carboxylate + NADPH + H+ (R01251, EC 1.5.1.2). Catalysed by pyrroline-5-carboxylate reductase: proC_1 (OSB_22800), proC_2 (OSB_23830).

## Arginine biosynthesis, ornithine => arginine (module M00844, complete in this genome)
Step 1: Carbamoyl phosphate + L-Ornithine => L-Citrulline. Carbamoyl phosphate + L-Ornithine <=> Orthophosphate + L-Citrulline (R01398, EC 2.1.3.3). Catalysed by ornithine carbamoyltransferase: argF (OSB_23260).
Step 2: L-Citrulline + L-Aspartate => N-(L-Arginino)succinate. ATP + L-Citrulline + L-Aspartate <=> AMP + Diphosphate + N-(L-Arginino)succinate (R01954, EC 6.3.4.5). Catalysed by argininosuccinate synthase: argG (OSB_31940).
Step 3: N-(L-Arginino)succinate => L-Arginine + Fumarate. N-(L-Arginino)succinate <=> Fumarate + L-Arginine (R01086, EC 4.3.2.1). Catalysed by argininosuccinate lyase: argH1 (OSB_28920).

## Cysteine biosynthesis, serine => cysteine (module M00021, complete in this genome)
Step 1: L-Serine => O-Acetyl-L-serine. L-Serine + Acetyl-CoA <=> O-Acetyl-L-serine + CoA (R00586, EC 2.3.1.30). Catalysed by serine O-acetyltransferase: cysE (OSB_19390).
Step 2: O-Acetyl-L-serine + Hydrogen sulfide => L-Cysteine. O-Acetyl-L-serine + Hydrogen sulfide <=> L-Cysteine + Acetate (R00897, EC 2.5.1.47). Catalysed by cysteine synthase: mccA (OSB_12970).

## Histidine biosynthesis, PRPP => histidine (module M00026, partly present)
Step 1: 5-Phospho-alpha-D-ribose 1-diphosphate => 1-(5-Phospho-D-ribosyl)-ATP. 1-(5-Phospho-D-ribosyl)-ATP + Diphosphate <=> ATP + 5-Phospho-alpha-D-ribose 1-diphosphate (R01071, EC 2.4.2.17). Catalysed by ATP phosphoribosyltransferase: hisG (OSB_05550); ATP phosphoribosyltransferase regulatory subunit: hisZ (OSB_05540).
Step 2: 1-(5-Phospho-D-ribosyl)-ATP => Phosphoribosyl-AMP. 1-(5-Phospho-D-ribosyl)-ATP + H2O <=> Phosphoribosyl-AMP + Diphosphate (R04035, EC 3.6.1.31). Catalysed by phosphoribosyl-ATP pyrophosphohydrolase: hisE (OSB_10660).
Step 3: Phosphoribosyl-AMP => 5-(5-Phospho-D-ribosylaminoformimino)-1-(5-phosphoribosyl)-imidazole-4-carboxamide. Phosphoribosyl-AMP + H2O <=> 5-(5-Phospho-D-ribosylaminoformimino)-1-(5-phosphoribosyl)-imidazole-4-carboxamide (R04037, EC 3.5.4.19). Catalysed by phosphoribosyl-AMP cyclohydrolase: OSB_15290.
Step 4: 5-(5-Phospho-D-ribosylaminoformimino)-1-(5-phosphoribosyl)-imidazole-4-carboxamide <=> N-(5'-Phospho-D-1'-ribulosylformimino)-5-amino-1-(5''-phospho-D-ribosyl)-4-imidazolecarboxamide (R04640, EC 5.3.1.16). Catalysed by phosphoribosylformimino-5-aminoimidazole carboxamide ribotide isomerase: hisA (OSB_10690).
Step 5: N-(5'-Phospho-D-1'-ribulosylformimino)-5-amino-1-(5''-phospho-D-ribosyl)-4-imidazolecarboxamide => D-erythro-1-(Imidazol-4-yl)glycerol 3-phosphate. N-(5'-Phospho-D-1'-ribulosylformimino)-5-amino-1-(5''-phospho-D-ribosyl)-4-imidazolecarboxamide + L-Glutamine <=> D-erythro-1-(Imidazol-4-yl)glycerol 3-phosphate + 1-(5'-Phosphoribosyl)-5-amino-4-imidazolecarboxamide + L-Glutamate (R04558, EC 4.3.2.10). Catalysed by imidazole glycerol-phosphate synthase subunit HisF: hisF (OSB_10670); imidazole glycerol-phosphate synthase subunit HisH: hisH1 (OSB_10710).
Step 6: D-erythro-1-(Imidazol-4-yl)glycerol 3-phosphate => 3-(Imidazol-4-yl)-2-oxopropyl phosphate. D-erythro-1-(Imidazol-4-yl)glycerol 3-phosphate <=> 3-(Imidazol-4-yl)-2-oxopropyl phosphate + H2O (R03457, EC 4.2.1.19). Catalysed by imidazoleglycerol-phosphate dehydratase: hisB (OSB_10720).
Step 7: 3-(Imidazol-4-yl)-2-oxopropyl phosphate => L-Histidinol phosphate. L-Histidinol phosphate + 2-Oxoglutarate <=> 3-(Imidazol-4-yl)-2-oxopropyl phosphate + L-Glutamate (R03243, EC 2.6.1.9). Catalysed by histidinol-phosphate aminotransferase: hisC2 (OSB_06190), hisC (OSB_08330).
Step 8: L-Histidinol phosphate => L-Histidinol. Reaction R03013. No gene is listed for this step.
Step 9: L-Histidinol => L-Histidinal. L-Histidinol + NAD+ <=> L-Histidinal + NADH + H+ (R03012, EC 1.1.1.23). Catalysed by histidinol dehydrogenase: hisD (OSB_03850).
Step 10: L-Histidinal => L-Histidine. L-Histidinal + H2O + NAD+ <=> L-Histidine + NADH + H+ (R01163, EC 1.1.1.23). Catalysed by histidinol dehydrogenase: hisD.

## Methionine biosynthesis, aspartate => homoserine => methionine (module M00017, partly present)
Step 1: L-Aspartate => 4-Phospho-L-aspartate. Reaction R00480 (ask), as in step 1 of module M00016.
Step 2: 4-Phospho-L-aspartate => L-Aspartate 4-semialdehyde. Reaction R02291 (asd2), as in step 2 of module M00016.
Step 3: L-Aspartate 4-semialdehyde => L-Homoserine. L-Homoserine + NAD+ <=> L-Aspartate 4-semialdehyde + NADH + H+ (R01773, EC 1.1.1.3). Catalysed by homoserine dehydrogenase: hom (OSB_22570). Alternatively: L-Homoserine + NADP+ <=> L-Aspartate 4-semialdehyde + NADPH + H+ (R01775, EC 1.1.1.3). Catalysed by homoserine dehydrogenase: hom.
Step 4: L-Homoserine => O-Succinyl-L-homoserine. Succinyl-CoA + L-Homoserine <=> CoA + O-Succinyl-L-homoserine (R01777, EC 2.3.1.46). Catalysed by homoserine O-succinyltransferase/O-acetyltransferase: metA (OSB_14050).
Step 5: O-Succinyl-L-homoserine => L-Cystathionine. Reaction R03260. No gene is listed for this step.
Step 6: From the product of step 3: L-Homoserine => O-Phospho-L-homoserine. Reaction R01771. No gene is listed for this step.
Step 7: O-Phospho-L-homoserine => L-Cystathionine. Reaction R13363. No gene is listed for this step.
Step 8: L-Cystathionine => L-Homocysteine. L-Cystathionine + H2O <=> L-Homocysteine + Ammonia + Pyruvate (R01286, EC 4.4.1.13). Catalysed by cysteine-S-conjugate beta-lyase: patB (OSB_01970).
Step 9: L-Homocysteine => L-Methionine. 5-Methyltetrahydrofolate + L-Homocysteine <=> Tetrahydrofolate + L-Methionine (R00946, EC 2.1.1.13). Catalysed by 5-methyltetrahydrofolate--homocysteine methyltransferase: acsE (OSB_15390), yitJ (OSB_17760).

## Phenylalanine biosynthesis, chorismate => phenylpyruvate => phenylalanine (module M00024, partly present)
Step 1: Chorismate <=> Prephenate (R01715, EC 5.4.99.5). Catalysed by chorismate mutase: OSB_27710.
Step 2: Prephenate => Phenylpyruvate. Prephenate <=> Phenylpyruvate + H2O + CO2 (R01373, EC 4.2.1.51, 4.2.1.91). Catalysed by cyclohexadienyl dehydratase: pheC (OSB_26110); prephenate dehydratase: pheA (OSB_28320).
Step 3: Phenylpyruvate => L-Phenylalanine. L-Phenylalanine + 2-Oxoglutarate <=> Phenylpyruvate + L-Glutamate (R00694, EC 2.6.1.1, 2.6.1.9). Catalysed by aspartate aminotransferase: OSB_09840; aspartate aminotransferase: tyrB (OSB_01530); histidinol-phosphate aminotransferase: hisC2, hisC.

## Isoleucine biosynthesis, pyruvate => 2-oxobutanoate (module M00535, partly present)
Step 1: Pyruvate => (R)-2-Methylmalate. Reaction R07399. No gene is listed for this step.
Step 2: (R)-2-Methylmalate => 2-Methylmaleate. (R)-2-Methylmalate <=> 2-Methylmaleate + H2O (R03896, EC 4.2.1.35). Catalysed by 3-isopropylmalate/(R)-2-methylmalate dehydratase large subunit: leuC (OSB_00860); 3-isopropylmalate/(R)-2-methylmalate dehydratase small subunit: leuD (OSB_00880).
Step 3: 2-Methylmaleate => D-erythro-3-Methylmalate. 2-Methylmaleate + H2O <=> D-erythro-3-Methylmalate (R03898, EC 4.2.1.35). Catalysed by 3-isopropylmalate/(R)-2-methylmalate dehydratase large subunit: leuC; 3-isopropylmalate/(R)-2-methylmalate dehydratase small subunit: leuD.
Step 4: D-erythro-3-Methylmalate => 2-Oxobutanoate. 2-Oxobutanoate + CO2 + NADH + H+ <=> D-erythro-3-Methylmalate + NAD+ (R00994, EC 1.1.1.85). Catalysed by 3-isopropylmalate dehydrogenase: leuB (OSB_00930).

## Further reactions
* N-Acetyl-L-citrulline => L-Citrulline. N-Acetyl-L-citrulline + H2O <=> Acetate + L-Citrulline (R09107, EC 3.5.1.16). Catalysed by acetylornithine deacetylase: argE_1, argE_2, argE_3.
* L-Threonine => 2-Oxobutanoate. L-Threonine <=> 2-Oxobutanoate + Ammonia (R00996, EC 4.3.1.19). Catalysed by threonine dehydratase: psdht_1 (OSB_00680), tdcB_1 (OSB_02990), tdcB_2 (OSB_24760).
* L-Methionine => S-Adenosyl-L-methionine. Orthophosphate + Diphosphate + S-Adenosyl-L-methionine <=> ATP + L-Methionine + H2O (R00177, EC 2.5.1.6). Catalysed by S-adenosylmethionine synthetase: metK (OSB_24540).
* L-Arginine => L-Ornithine + Urea. L-Arginine + H2O <=> L-Ornithine + Urea (R00551, EC 3.5.3.1). Catalysed by arginase: arcA (OSB_15210).
* O-Phospho-L-homoserine => L-Threonine. O-Phospho-L-homoserine + H2O <=> L-Threonine + Orthophosphate (R01466, EC 4.2.3.1). Catalysed by threonine synthase: thrC (OSB_07560).
* D-Fructose 1,6-bisphosphate <=> D-Glyceraldehyde 3-phosphate. D-Fructose 1,6-bisphosphate <=> Glycerone phosphate + D-Glyceraldehyde 3-phosphate (R01068, EC 4.1.2.13). Catalysed by fructose-bisphosphate aldolase, class I: fda (OSB_19330); fructose-bisphosphate aldolase, class II: fba (OSB_26470).
* Prephenate => 3-(4-Hydroxyphenyl)pyruvate. Prephenate + NAD+ <=> 3-(4-Hydroxyphenyl)pyruvate + CO2 + NADH + H+ (R01728, EC 1.3.1.12). Catalysed by cyclohexadieny/prephenate dehydrogenase: OSB_06200.
* 3-(4-Hydroxyphenyl)pyruvate => L-Tyrosine. L-Tyrosine + 2-Oxoglutarate <=> 3-(4-Hydroxyphenyl)pyruvate + L-Glutamate (R00734, EC 2.6.1.1, 2.6.1.9). Catalysed by aspartate aminotransferase: OSB_09840; aspartate aminotransferase: tyrB; histidinol-phosphate aminotransferase: hisC2, hisC.
* L-Arogenate => L-Tyrosine. L-Arogenate + NAD+ <=> L-Tyrosine + CO2 + NADH + H+ (R00732, EC 1.3.1.43). Catalysed by cyclohexadieny/prephenate dehydrogenase: OSB_06200.
* L-Arogenate => L-Phenylalanine. L-Arogenate <=> L-Phenylalanine + H2O + CO2 (R00691, EC 4.2.1.51, 4.2.1.91). Catalysed by cyclohexadienyl dehydratase: pheC; prephenate dehydratase: pheA.
* D-Ribose 5-phosphate => 5-Phospho-alpha-D-ribose 1-diphosphate. ATP + D-Ribose 5-phosphate <=> AMP + 5-Phospho-alpha-D-ribose 1-diphosphate (R01049, EC 2.7.6.1). Catalysed by ribose-phosphate pyrophosphokinase: prs (OSB_06560).
* N6-(L-1,3-Dicarboxypropyl)-L-lysine => L-Lysine. N6-(L-1,3-Dicarboxypropyl)-L-lysine + NAD+ + H2O <=> L-Lysine + 2-Oxoglutarate + NADH + H+ (R00715, EC 1.5.1.7). Catalysed by saccharopine dehydrogenase (NAD+, L-lysine forming): ald_3 (OSB_29950).
* Pyruvate => Oxaloacetate. ATP + Pyruvate + HCO3- <=> ADP + Orthophosphate + Oxaloacetate (R00344, EC 6.4.1.1). Catalysed by pyruvate carboxylase: cfiB (OSB_10810).
* 3-Methyl-2-oxobutanoic acid => alpha-Isopropylmalate. alpha-Isopropylmalate + CoA <=> Acetyl-CoA + 3-Methyl-2-oxobutanoic acid + H2O (R01213, EC 2.3.3.13). Catalysed by 2-isopropylmalate synthase: leuA_2 (OSB_16220), leuA_3 (OSB_25930).
* alpha-Isopropylmalate => (2R,3S)-3-Isopropylmalate. (2R,3S)-3-Isopropylmalate <=> alpha-Isopropylmalate (R10170, EC 4.2.1.33). Catalysed by 3-isopropylmalate/(R)-2-methylmalate dehydratase large subunit: leuC; 3-isopropylmalate/(R)-2-methylmalate dehydratase small subunit: leuD.
* (2R,3S)-3-Isopropylmalate => 4-Methyl-2-oxopentanoate. (2R,3S)-3-Isopropylmalate + NAD+ <=> 4-Methyl-2-oxopentanoate + CO2 + NADH + H+ (R10052, EC 1.1.1.85). Catalysed by 3-isopropylmalate dehydrogenase: leuB.
* L-Aspartate <=> Oxaloacetate. L-Aspartate + 2-Oxoglutarate <=> Oxaloacetate + L-Glutamate (R00355, EC 2.6.1.1). Catalysed by aspartate aminotransferase: OSB_09840; aspartate aminotransferase: tyrB.
* L-Glutamate => L-Glutamine. ATP + L-Glutamate + Ammonia <=> ADP + Orthophosphate + L-Glutamine (R00253, EC 6.3.1.2). Catalysed by glutamine synthetase: glnA_1 (OSB_05630), puuA_1 (OSB_10160), puuA_2 (OSB_10180), glnA2 (OSB_15830), glnA_2 (OSB_19770).
* L-Glutamine => L-Glutamate. 2 L-Glutamate + NADP+ <=> L-Glutamine + 2-Oxoglutarate + NADPH + H+ (R00114, EC 1.4.1.13). Catalysed by glutamate synthase (NADPH) large chain: gltB (OSB_31310); glutamate synthase (NADPH) small chain: gltD_2 (OSB_31330).
* L-Threonine <=> Glycine. L-Threonine <=> Glycine + Acetaldehyde (R00751, EC 4.1.2.48). Catalysed by threonine aldolase: ltaE (OSB_06580).
* Glycine <=> L-Serine. 5,10-Methylenetetrahydrofolate + Glycine + H2O <=> Tetrahydrofolate + L-Serine (R00945, EC 2.1.2.1). Catalysed by glycine hydroxymethyltransferase: glyA1 (OSB_23070), OSB_33080.
* L-Serine => Pyruvate. L-Serine <=> Pyruvate + Ammonia (R00220, EC 4.3.1.17, 4.3.1.19). Catalysed by L-serine dehydratase: tdcG (OSB_10370); threonine dehydratase: psdht_1, tdcB_1, tdcB_2.
* L-Ornithine => L-Proline. L-Ornithine <=> L-Proline + Ammonia (R00671, EC 4.3.1.12). Catalysed by ornithine cyclodeaminase: rapL_3 (OSB_15220).
* (S)-1-Pyrroline-5-carboxylate => L-Proline. L-Proline + NAD+ <=> (S)-1-Pyrroline-5-carboxylate + NADH + H+ (R01248, EC 1.5.1.2). Catalysed by pyrroline-5-carboxylate reductase: proC_1, proC_2.
* O-Phospho-L-serine => L-Cysteine. O-Phospho-L-serine + Hydrogen sulfide <=> L-Cysteine + Orthophosphate (R07274, EC 2.5.1.47). Catalysed by cysteine synthase: mccA.
* L-Histidinol => L-Histidine. L-Histidinol + 2 NAD+ + H2O <=> L-Histidine + 2 NADH + 2 H+ (R01158, EC 1.1.1.23). Catalysed by histidinol dehydrogenase: hisD.
* L-Leucine <=> 4-Methyl-2-oxopentanoate. L-Leucine + 2-Oxoglutarate <=> 4-Methyl-2-oxopentanoate + L-Glutamate (R01090, EC 2.6.1.42). Catalysed by branched-chain amino acid aminotransferase: ilvE_1, ilvE_2.

## Modules complete in this genome
* Valine/isoleucine biosynthesis, pyruvate => valine / 2-oxobutanoate => isoleucine (M00019)
* Serine biosynthesis, glycerate-3P => serine (M00020)
* Cysteine biosynthesis, serine => cysteine (M00021)
* Shikimate pathway, phosphoenolpyruvate + erythrose-4P => chorismate (M00022)
* Tryptophan biosynthesis, chorismate => tryptophan (M00023)
* Ornithine biosynthesis, glutamate => ornithine (M00028)
* Citrate cycle, first carbon oxidation, oxaloacetate => 2-oxoglutarate (M00010)
* Glycolysis, core module involving three-carbon compounds (M00002)
* PRPP biosynthesis, ribose-5P => PRPP (M00005)
* Pentose phosphate pathway, non-oxidative phase, fructose-6P => ribose-5P (M00007)
* Proline biosynthesis, glutamate => proline (M00015)
* Lysine biosynthesis, succinyl-DAP pathway, aspartate => lysine (M00016)
* Isoleucine biosynthesis, threonine => 2-oxobutanoate => isoleucine (M00570)
* Leucine biosynthesis, 2-oxoisovalerate => 2-oxoisocaproate (M00432)
* Arginine biosynthesis, ornithine => arginine (M00844)
